One subsystem of 2872_or_mb1_mdr_rdr_dp_mb2_lib_bz_fix (JorgeAEP/JorgeEspejel_MasterThesis), a genome-scale metabolic model of an organism or community that the file does not name: 3 reactions and 3 genes.
The model file names no subsystems; reactions are grouped by the subsystem or pathway that their identifiers have in BiGG, VMH, KEGG or MetaCyc, so a group may be only a fragment of its pathway.

reaction | equation | compartment | EC | gene rule | PMID
Acid phosphatase (FMN) | FMN + H2O => Phosphate + Riboflavin | cytosol | 3.1.3.102, 3.1.3.2 | JOKHFD_01545 | -
GTP cyclohydrolase II | GTP + 3 H2O => 2 5 Diamino 6 hydroxy 4 5 phosphoribosylamino pyrimidine + Formate + 2 H+ + Diphosphate | cytosol | - | JOKHFD_04296 | -
Diaminohydroxyphosphoribosylaminopyrimidine deaminase | 2 5 Diamino 6 hydroxy 4 5 phosphoribosylamino pyrimidine + H2O + H+ => 5-Amino-6-(5'-phosphoribosylamino)uracil + Ammonium | cytosol | - | JOKHFD_04293 | -

Subsystem: Riboflavin metabolism